# Starch and sucrose metabolism - Burkholderia pseudomallei HBPUB10134a
KEGG pathway bpsh00500
Organism: Burkholderia pseudomallei HBPUB10134a (Prokaryotes > Bacteria > Betaproteobacteria > Burkholderia)
Derived from the reference map by orthology, which does not show that the pathway is active here.
Class: Metabolism > Carbohydrate metabolism

Trehalose biosynthesis, D-glucose-1P => trehalose (module M00565, partly present)
(1) D-Glucose 1-phosphate => ADP-glucose. Reaction R00948. No gene is listed for this step.
(2) ADP-glucose => Amylose. Reaction R02421. No gene is listed for this step.
(3) Amylose <=> Starch (R02110, EC 2.4.1.18). Catalysed by 1,4-alpha-glucan branching enzyme: glgB (DR55_3196).
(4) Starch => Maltodextrin. Starch + n H2O <=> (n+1) Maltodextrin (R11261, EC 3.2.1.68). Catalysed by isoamylase: glgX (DR55_3197).
(5) Maltodextrin <=> 1-alpha-D-[(1->4)-alpha-D-Glucosyl](n-1)-alpha-D-glucopyranoside (R01824, EC 5.4.99.15). Catalysed by (1->4)-alpha-D-glucan 1-alpha-D-glucosylmutase: treY (DR55_3200).
(6) 1-alpha-D-[(1->4)-alpha-D-Glucosyl](n-1)-alpha-D-glucopyranoside => alpha,alpha-Trehalose. 1-alpha-D-[(1->4)-alpha-D-Glucosyl](n-1)-alpha-D-glucopyranoside + H2O <=> alpha,alpha-Trehalose + Maltodextrin (R11256, EC 3.2.1.141). Catalysed by maltooligosyltrehalose trehalohydrolase: treZ (DR55_3198).

Further reactions
- D-Glucose 1-phosphate => UDP-glucose. UTP + D-Glucose 1-phosphate <=> Diphosphate + UDP-glucose (R00289, EC 2.7.7.9). Catalysed by UTP--glucose-1-phosphate uridylyltransferase: galU (DR55_1749), galU (DR55_3092), galU (DR55_3588).
- Starch => D-Glucose 1-phosphate. Starch + Orthophosphate <=> Amylose + D-Glucose 1-phosphate (R02111, EC 2.4.1.1). Catalysed by 4-alpha-glucanotransferase: malQ (DR55_3199).
- D-Glucose 1-phosphate <=> D-Glucose 6-phosphate (R08639, EC 5.4.2.2). Catalysed by phosphomannomutase / phosphoglucomutase: DR55_1853.
- D-Glucose 1-phosphate => CDP-glucose. CTP + D-Glucose 1-phosphate <=> Diphosphate + CDP-glucose (R00956, EC 2.7.7.33). Catalysed by glucose-1-phosphate cytidylyltransferase: rfbF (DR55_4934).
- D-Glucose => D-Glucose 6-phosphate. ATP + D-Glucose <=> ADP + D-Glucose 6-phosphate (R00299, EC 2.7.1.2). Catalysed by glucokinase: glk (DR55_1906).
- alpha,alpha-Trehalose => D-Glucose. alpha,alpha-Trehalose + H2O <=> 2 D-Glucose (R00010, EC 3.2.1.28). Catalysed by alpha,alpha-trehalase: DR55_4679.
- D-Glucose 6-phosphate <=> D-Fructose 6-phosphate (R00771, EC 5.3.1.9). Catalysed by glucose-6-phosphate isomerase: DR55_2528.
- UDP-glucose + D-Glucose 6-phosphate => alpha,alpha'-Trehalose 6-phosphate. UDP-glucose + alpha-D-Glucose 6-phosphate <=> UDP + alpha,alpha'-Trehalose 6-phosphate (R02737, EC 2.4.1.15). Catalysed by trehalose 6-phosphate synthase: otsA (DR55_2109), otsA (DR55_90).
- alpha,alpha'-Trehalose 6-phosphate => alpha,alpha-Trehalose. alpha,alpha'-Trehalose 6-phosphate + H2O <=> alpha,alpha-Trehalose + Orthophosphate (R02778, EC 3.1.3.12). Catalysed by trehalose 6-phosphate phosphatase: otsB (DR55_2108).
- alpha-Maltose 1-phosphate => Amylose. alpha-Maltose 1-phosphate + Amylose(n) <=> Orthophosphate + Amylose(n+2) (R09994, EC 2.4.99.16). Catalysed by starch synthase (maltosyl-transferring): DR55_3194.
- Cellobiose => D-Glucose. Cellobiose + H2O <=> 2 D-Glucose (R00306, EC 3.2.1.21). Catalysed by beta-glucosidase: DR55_3614.
- Cellodextrin => Cellobiose + D-Glucose. Cellodextrin + (n-2) H2O <=> (n-2) D-Glucose + Cellobiose (R02887, EC 3.2.1.21). Catalysed by beta-glucosidase: DR55_3614.
- Starch => D-Glucose. Starch + H2O <=> D-Glucose + Starch (R01790, EC 3.2.1.3). Catalysed by glucoamylase: cga (DR55_5219).
- Starch <=> Dextrin + Maltose (R02112, EC 3.2.1.1). Catalysed by maltose alpha-D-glucosyltransferase / alpha-amylase: treS (DR55_3195).
- Maltose <=> alpha,alpha-Trehalose (R01557, EC 5.4.99.16). Catalysed by maltose alpha-D-glucosyltransferase / alpha-amylase: treS.
- Maltose => D-Glucose + Amylose. Amylose + n D-Glucose <=> n Maltose (R05196, EC 2.4.1.25). Catalysed by 4-alpha-glucanotransferase: malQ.
- Dextrin => D-Glucose. Dextrin + H2O <=> D-Glucose + Dextrin (R01791, EC 3.2.1.3). Catalysed by glucoamylase: cga.
- Maltodextrin => Maltose. Maltodextrin + H2O <=> Maltose (R11262, EC 3.2.1.1). Catalysed by maltose alpha-D-glucosyltransferase / alpha-amylase: treS.
- D-Fructose => D-Fructose 6-phosphate. ATP + D-Fructose <=> ADP + D-Fructose 6-phosphate (R00760, EC 2.7.1.4). Catalysed by fructokinase: DR55_293, DR55_766.
- Sucrose => Levan + D-Glucose. D-Glucose + Levan <=> Sucrose + Levan (R05140, EC 2.4.1.10). Catalysed by levansucrase: lsdA (DR55_4808).
- UDP-glucose => Cellulose. UDP-glucose + Cellulose <=> UDP + Cellulose (R02889, EC 2.4.1.12). Catalysed by cellulose synthase (UDP-forming): bcsA (DR55_3697).
- beta-D-Glucoside => D-Glucose. beta-D-Glucoside + H2O <=> D-Glucose + ROH (R03527, EC 3.2.1.21). Catalysed by beta-glucosidase: DR55_3614.
